iLca334_548 (Fxe/biomodels): ABC transporter branched-chain amino acid (TC 3.A.1.4.1)
Organism: an organism or community that the file does not name
3 reactions and 5 genes.

1. L-Leucine-ABC transport (rxn05161), EC 3.6.3.22
   H2O [cytoplasm] + ATP [cytoplasm] + L-Leucine [extracellular] -> ADP [cytoplasm] + Phosphate [cytoplasm] + H+ [cytoplasm] + L-Leucine [cytoplasm]
   Genes: peg276 and peg277 and peg278 and peg279 and peg280

2. L-Valine-ABC transport (rxn05168), EC 3.6.3.22
   H2O [cytoplasm] + ATP [cytoplasm] + L-Valine [extracellular] -> ADP [cytoplasm] + Phosphate [cytoplasm] + H+ [cytoplasm] + L-Valine [cytoplasm]
   Genes: peg277 and peg278 and peg279 and peg280

3. L-Isoleucine-ABC transport (rxn05179), EC 3.6.3.22
   H2O [cytoplasm] + ATP [cytoplasm] + L-Isoleucine [extracellular] -> ADP [cytoplasm] + Phosphate [cytoplasm] + H+ [cytoplasm] + L-Isoleucine [cytoplasm]
   Genes: peg277 and peg278 and peg279 and peg280

Genes: peg276, peg277, peg278, peg279, peg280